Pathway: Dioxin degradation - Burkholderia sp. CCGE1003
KEGG pathway bgf00621
Organism: Burkholderia sp. CCGE1003 (Prokaryotes > Bacteria > Betaproteobacteria > Burkholderia)
Derived from the reference map by orthology, which does not show that the pathway is active here.
Class: Metabolism > Xenobiotics biodegradation and metabolism

Reactions
- 2-Hydroxy-2,4-pentadienoate => 4-Hydroxy-2-oxopentanoate. 2-Hydroxy-2,4-pentadienoate + H2O <=> 4-Hydroxy-2-oxopentanoate (R02601, EC 4.2.1.80). Catalysed by 2-keto-4-pentenoate hydratase: BC1003_4691, BC1003_1851.
- 2-Hydroxymuconate <=> gamma-Oxalocrotonate (R03966, EC 5.3.2.6). Catalysed by 4-oxalocrotonate tautomerase: BC1003_5699, BC1003_5165, BC1003_3883.
